One subsystem of AGORA2 Bacillus thuringiensis HD 789, a genome-scale metabolic model of Bacillus thuringiensis HD 789, version 2.01: 8 reactions and 9 genes.

- 5-Aminosalicylic Acid (Mesalamine) + Acetyl-CoA => N-Acetyl-5-Aminosalicylic Acid + Coenzyme A in the cytosol. 5-aminosalicylic acid acetylation, encoded by 1217737.3.2225_48.peg or 1217737.3.2950_48.peg.
- O2 [extracellular space] + R788 (Fostamatinib) [extracellular space] => Carbon dioxide [extracellular space] + proton [cytosol] + hydrogenphosphate [cytosol] + R406 [extracellular space]. Glycerone Phosphate Phosphohydrolase (Fostamatinib), encoded by 1217737.3.2496.peg or 1217737.3.4092.peg.
- Chloramphenicol + proton + Nicotinamide adenine dinucleotide phosphate - reduced <=> Water + Nicotinamide adenine dinucleotide phosphate + Nitrosochloramphenicol in the cytosol. Chloramphenicol Microbiota nitroreduction, encoded by 1217737.3.2525.peg or 1217737.3.2814.peg.
- Clonazepam + 3 proton + 3 Nicotinamide adenine dinucleotide phosphate - reduced <=> 7-Aminoclonazepam + 2 Water + 3 Nicotinamide adenine dinucleotide phosphate in the cytosol. Clonazepam Microbiota nitroreduction, encoded by 1217737.3.2525.peg or 1217737.3.2814.peg.
- Gemcitabine + Water + proton => 2,2-Difluorodeoxyuridine + Ammonium in the cytosol. Cytidine Deaminase (Gemcitabine), encoded by 1217737.3.1387.peg or 1217737.3.4046.peg.
- 5-Fluorocytosine + Water + proton => 5-Fluorouracil + Ammonium in the cytosol. Cytosine Deaminase (5-Fluorocytosine), encoded by 1217737.3.4238.peg.
- Acetyl-CoA + Isoniazid <=> N-Acetylisoniazid + Coenzyme A in the cytosol. 5-aminosalicylic acid acetylation, encoded by 1217737.3.2225_48.peg or 1217737.3.2950_48.peg.
- 3 proton + 3 Nicotinamide adenine dinucleotide phosphate - reduced + Nitrazepam, Benzalin, Neozepam <=> 7-Amino Nitrozepam + 2 Water + 3 Nicotinamide adenine dinucleotide phosphate in the cytosol. Nitrazepam Microbiota nitroreduction, encoded by 1217737.3.2525.peg or 1217737.3.2814.peg.

Genes: 1217737.3.2225_48.peg, 1217737.3.2950_48.peg, 1217737.3.2496.peg, 1217737.3.4092.peg, 1217737.3.2525.peg, 1217737.3.2814.peg, 1217737.3.1387.peg, 1217737.3.4046.peg, 1217737.3.4238.peg

Subsystem: Drug metabolism